# Two-component system - Serratia sp. SCBI
KEGG pathway sers02020
Organism: Serratia sp. SCBI (Prokaryotes > Bacteria > Enterobacteria > Serratia)
Genes are placed on KEGG's reference pathway by orthology. The organism may not use every step.
Class: Environmental Information Processing > Signal transduction

Two-component signal transduction systems enable bacteria to sense, respond, and adapt to changes in their environment or in their intracellular state. Each two-component system consists of a sensor protein-histidine kinase (HK) and a response regulator (RR). In the prototypical two-component pathway, the sensor HK phosphorylates its own conserved His residue in response to a signal(s) in the environment. Subsequently, the phosphoryl group of HK is transferred onto a specific Asp residue on the RR. The activated RR can then effect changes in cellular physiology, often by regulating gene expression. Two-component pathways thus often enable cells to sense and respond to stimuli by inducing changes in transcription.

[Interactions and regulation (reference wiring, genes placed by orthology)]
- Orthophosphate is linked to phoR (relation type not given).
- phoR activates SERRSCBI_04585 [phoB] by phosphorylation.
- SERRSCBI_04585 [phoB] induces expression of SERRSCBI_07155 [ALP]/SERRSCBI_20465 [ALP].
- Nitrate/Nitrite is linked to SERRSCBI_13700 [narX] and SERRSCBI_17500 [narQ] (relation type not given).
- SERRSCBI_13700 [narX] activates SERRSCBI_13705 [narL] by phosphorylation.
- SERRSCBI_13705 [narL] represses expression of SERRSCBI_01635 [frdA], SERRSCBI_01630 [frdB], SERRSCBI_01625 [frdC] and SERRSCBI_01620 [frdD].
- SERRSCBI_13705 [narL] induces expression of SERRSCBI_13620 [narG], SERRSCBI_13615 [narH], SERRSCBI_13610 [narJ] and SERRSCBI_13605 [narI].
- SERRSCBI_17500 [narQ] activates SERRSCBI_17505 [narP] and SERRSCBI_13705 [narL] by phosphorylation.
- Magnesium cation is linked to SERRSCBI_09565 [phoQ] (relation type not given).
- SERRSCBI_09565 [phoQ] activates SERRSCBI_09570 [phoP] by phosphorylation.
- Polymyxin B is linked to SERRSCBI_09565 [phoQ] (relation type not given).
- Potassium cation is linked to envZ (relation type not given).
- envZ activates ompR by phosphorylation.
- ompR induces expression of SERRSCBI_16345 [ompC] and SERRSCBI_08245 [ompF].
- D-Glucose 6-phosphate is linked to SERRSCBI_00580 [uhpC]/SERRSCBI_06170 [uhpC] (relation type not given).
- SERRSCBI_00580 [uhpC]/SERRSCBI_06170 [uhpC] activates SERRSCBI_00575 [uhpB].
- SERRSCBI_00575 [uhpB] activates SERRSCBI_00570 [uhpA] by phosphorylation.
- L-Fucose is linked to SERRSCBI_06175 [fusK] (relation type not given).
- SERRSCBI_06175 [fusK] activates SERRSCBI_06180 [fusR] by phosphorylation.
- SERRSCBI_12160 [rstB] activates SERRSCBI_12155 [rstA] by phosphorylation.
- cpxA activates SERRSCBI_22975 [cpxR] by phosphorylation.
- SERRSCBI_22975 [cpxR] induces expression of SERRSCBI_03580 [degP] and SERRSCBI_20660 [mzrA].
- SERRSCBI_20660 [mzrA] activates envZ.
- D-Glucose is linked to the complex of SERRSCBI_16370 [rcsC] + rcsF (relation type not given).
- The complex of SERRSCBI_16370 [rcsC] + rcsF activates SERRSCBI_16360 [rcsD] by phosphorylation.
- SERRSCBI_16360 [rcsD] activates the complex of rcsA/SERRSCBI_17530 [rcsA] + SERRSCBI_16365 [rcsB]/SERRSCBI_19240 [rcsB] by phosphorylation.
- SERRSCBI_03850 [csrA] induces expression of SERRSCBI_03585 [barA].
- SERRSCBI_03585 [barA] activates SERRSCBI_08655 [uvrY] by phosphorylation.
- Fe3+ is linked to SERRSCBI_01930 [basS] (relation type not given).
- SERRSCBI_01930 [basS] activates SERRSCBI_01935 [basR] by phosphorylation.
- SERRSCBI_01935 [basR] induces expression of SERRSCBI_10235 [arnB].
- Copper is linked to SERRSCBI_07060 [cusS] (relation type not given).
- SERRSCBI_07060 [cusS] activates SERRSCBI_07055 [cusR] by phosphorylation.
- SERRSCBI_17830 [baeS] activates SERRSCBI_17835 [baeR] by phosphorylation.
- SERRSCBI_17835 [baeR] induces expression of SERRSCBI_17825 [mdtD] and SERRSCBI_17515 [acrD].
- SERRSCBI_17835 [baeR] represses expression of SERRSCBI_17810 [mdtA], SERRSCBI_17815 [mdtB] and SERRSCBI_17820 [mdtC].
- SERRSCBI_05920 [fimZ] induces expression of SERRSCBI_10750 [ampC].
- L-Noradrenaline/L-Adrenaline activates SERRSCBI_19925 [qseC].
- SERRSCBI_19925 [qseC] activates SERRSCBI_19930 [qseB] by phosphorylation.
- SERRSCBI_19930 [qseB] induces expression of SERRSCBI_13850 [fliC], fliA, SERRSCBI_14410 [motA], SERRSCBI_14420 [flhD] and SERRSCBI_14415 [flhC].
- Potassium cation activates SERRSCBI_05715 [kdpD].
- SERRSCBI_05715 [kdpD] activates SERRSCBI_05710 [kdpE] by phosphorylation.
- SERRSCBI_05710 [kdpE] induces expression of SERRSCBI_05730 [kdpA], SERRSCBI_05725 [kdpB] and SERRSCBI_05720 [kdpC].
- Ubiquinone/Menaquinone/2-Demethylmenaquinone inhibits SERRSCBI_20750 [arcB].
- SERRSCBI_20750 [arcB] activates SERRSCBI_03050 [arcA] by phosphorylation.
- SERRSCBI_16765 [tctE] activates SERRSCBI_16770 [tctD] by phosphorylation.
- SERRSCBI_16770 [tctD] induces expression of SERRSCBI_16790 [tctA], SERRSCBI_16785 [tctB] and SERRSCBI_16780 [tctC].
- SERRSCBI_18935 [glnD] activates SERRSCBI_18260 [glnB].
- SERRSCBI_18260 [glnB] activates glnL.
- glnL activates glnG by phosphorylation.
- glnG induces expression of glnA.
- Nitrogen is linked to glnL (relation type not given).
- L-Noradrenaline/L-Adrenaline is linked to SERRSCBI_19925 [qseC] (relation type not given).
- SERRSCBI_19925 [qseC] indirectly activates SERRSCBI_18280 [glrK].
- SERRSCBI_18280 [glrK] activates the complex of SERRSCBI_18270 [glrR] + SERRSCBI_20880 [rpoN] by phosphorylation.
- The complex of SERRSCBI_14400 [cheA] + SERRSCBI_11105 [tsr] group (SERRSCBI_11105 [tsr], SERRSCBI_14390 [tsr], SERRSCBI_01860 [tsr], SERRSCBI_00385 [tar], SERRSCBI_14385 [tap], SERRSCBI_06920 [mcp]) + SERRSCBI_14395 [cheW] activates SERRSCBI_14370 [cheY] and SERRSCBI_14375 [cheB] by phosphorylation.
- SERRSCBI_14375 [cheB] inhibits SERRSCBI_11105 [tsr] group by demethylation.
- SERRSCBI_14380 [cheR] activates SERRSCBI_11105 [tsr] group by methylation.
- Citrate is linked to SERRSCBI_18650 [dpiB] (relation type not given).
- SERRSCBI_18650 [dpiB] activates SERRSCBI_15560 [dpiA]/SERRSCBI_18655 [dpiA] by phosphorylation.
- SERRSCBI_15560 [dpiA]/SERRSCBI_18655 [dpiA] induces expression of SERRSCBI_15555 [citC], SERRSCBI_15550 [citD], SERRSCBI_15545 [citE], SERRSCBI_15540 [citF], SERRSCBI_15535 [citX], SERRSCBI_15530 [citG] and SERRSCBI_15525 [citT].
- Fumarate is linked to SERRSCBI_09265 [dcuS] (relation type not given).
- SERRSCBI_09265 [dcuS] activates SERRSCBI_09260 [dcuR] by phosphorylation.
- SERRSCBI_09260 [dcuR] induces expression of SERRSCBI_08675 [dcuB].
- SERRSCBI_14330 [flgM] inhibits fliA.

[Genes]
- phoR (SERRSCBI_04590): phosphate regulon sensor protein [K07636; EC 2.7.13.3]
- SERRSCBI_04585: two component transcriptional regulator [K07657]
- SERRSCBI_07155: alkaline phosphatase [K01077; EC 3.1.3.1]
- SERRSCBI_20465: alkaline phosphatase [K01077; EC 3.1.3.1]
- SERRSCBI_00060: phosphate transport system substrate-binding protein [K02040]
- SERRSCBI_04595: phosphate transport system substrate-binding protein [K02040]
- SERRSCBI_09565: sensor protein PhoQ [K07637; EC 2.7.13.3]
- SERRSCBI_09570: DNA-binding transcriptional regulator PhoP [K07660]
- envZ (SERRSCBI_22125): osmolarity sensor protein [K07638; EC 2.7.13.3]
- ompR (SERRSCBI_22130): osmolarity response regulator [K07659]
- SERRSCBI_16345: outer membrane porin protein C [K09475]
- SERRSCBI_08245: porin [K09476]
- cpxA (SERRSCBI_22980): two-component sensor protein [K07640; EC 2.7.13.3]
- SERRSCBI_22975: DNA-binding transcriptional regulator CpxR [K07662]
- SERRSCBI_20660: EnvZ/OmpR regulon moderator [K25864]
- SERRSCBI_12160: sensor protein RstB [K07639; EC 2.7.13.3]
- SERRSCBI_12155: DNA-binding transcriptional regulator RstA [K07661]
- SERRSCBI_03580: serine endoprotease [K04771; EC 3.4.21.107]
- SERRSCBI_17830: signal transduction histidine-protein kinase BaeS [K07642; EC 2.7.13.3]
- SERRSCBI_17835: DNA-binding transcriptional regulator BaeR [K07664]
- SERRSCBI_17810: multidrug efflux system subunit MdtA [K07799]
- SERRSCBI_17815: multidrug efflux system subunit MdtB [K07788]
- SERRSCBI_17820: multidrug efflux system subunit MdtC [K07789]
- SERRSCBI_17825: putative transporter [K18326]
- SERRSCBI_17515: aminoglycoside/multidrug efflux system [K18324]
- SERRSCBI_01930: sensor protein BasS/PmrB [K07643; EC 2.7.13.3]
- SERRSCBI_01935: DNA-binding transcriptional regulator BasR [K07771]
- SERRSCBI_10235: UDP-4-amino-4-deoxy-L-arabinose--oxoglutarate aminotransferase [K07806; EC 2.6.1.87]
- SERRSCBI_07060: heavy metal sensor signal transduction histidine kinase [K07644; EC 2.7.13.3]
- SERRSCBI_07055: DNA-binding heavy metal response regulator [K07665]
- SERRSCBI_19925: sensor protein QseC [K07645; EC 2.7.13.3]
- SERRSCBI_19930: two component transcriptional regulator [K07666]
- SERRSCBI_14420: transcriptional activator FlhD [K02403]
- SERRSCBI_14415: transcriptional activator FlhC [K02402]
- SERRSCBI_13850: flagellin [K02406]
- fliA (SERRSCBI_13845): flagellar biosynthesis sigma factor [K02405]
- SERRSCBI_14410: flagellar motor protein MotA [K02556]
- SERRSCBI_05715: sensor protein KdpD [K07646; EC 2.7.13.3]
- SERRSCBI_05710: DNA-binding transcriptional activator KdpE [K07667]
- SERRSCBI_05730: potassium-transporting ATPase subunit A [K01546]
- SERRSCBI_05725: potassium-transporting ATPase subunit B [K01547; EC 7.2.2.6]
- SERRSCBI_05720: potassium-transporting ATPase subunit C [K01548]
- SERRSCBI_16080: NapC/NirT cytochrome c domain-containing protein [K03532]
- SERRSCBI_20750: aerobic respiration control sensor protein ArcB [K07648; EC 2.7.13.3]
- SERRSCBI_03050: two-component response regulator [K07773]
- SERRSCBI_16765: integral membrane sensor signal transduction histidine kinase [K07649; EC 2.7.13.3]
- SERRSCBI_16770: transcriptional regulatory protein TctD [K07774]
- SERRSCBI_16790: hypothetical protein [K07793]
- SERRSCBI_16785: tricarboxylic transport [K07794]
- SERRSCBI_16780: hypothetical protein [K07795]
- dnaA (SERRSCBI_00160): chromosomal replication initiation protein [K02313]
- SERRSCBI_01410: outer membrane receptor FepA [K19611]
- SERRSCBI_18650: signal transduction histidine kinase regulating citrate/malate metabolism [K07700; EC 2.7.13.3]
- SERRSCBI_15560: response regulator receiver/unknown domain-containing protein [K07702]
- SERRSCBI_18655: response regulator receiver [K07702]
- SERRSCBI_15555: citrate lyase ligase [K01910; EC 6.2.1.22]
- SERRSCBI_15550: citrate lyase subunit gamma [K01646]
- SERRSCBI_15545: citrate lyase beta chain [K01644; EC 4.1.3.34]
- SERRSCBI_15540: citrate lyase subunit alpha [K01643; EC 2.8.3.10]
- SERRSCBI_15535: Holo-ACP synthase [K05964; EC 2.7.7.61]
- SERRSCBI_15530: triphosphoribosyl-dephospho-CoA synthase CitG [K05966; EC 2.4.2.52]
- SERRSCBI_15525: anion transporter [K09477]
- SERRSCBI_09265: sensory histidine kinase DcuS [K07701; EC 2.7.13.3]
- SERRSCBI_09260: DNA-binding transcriptional activator DcuR [K07703]
- SERRSCBI_08675: anaerobic C4-dicarboxylate transporter [K07792]
- SERRSCBI_07330: malate dehydrogenase [K00027; EC 1.1.1.38]
- SERRSCBI_09890: citrate carrier protein [K11616]
- SERRSCBI_13700: nitrate/nitrite sensor protein NarX [K07673; EC 2.7.13.3]
- SERRSCBI_13705: transcriptional regulator NarL [K07684]
- SERRSCBI_17500: nitrate/nitrite sensor protein NarQ [K07674; EC 2.7.13.3]
- SERRSCBI_17505: two component LuxR family transcriptional regulator [K07685]
- SERRSCBI_13620: nitrate reductase subunit alpha [K00370; EC 1.7.5.1, 1.7.99.-]
- SERRSCBI_13615: nitrate reductase subunit beta [K00371; EC 1.7.5.1, 1.7.99.-]
- SERRSCBI_13605: respiratory nitrate reductase subunit gamma [K00374; EC 1.7.5.1, 1.7.99.-]
- SERRSCBI_13610: nitrate reductase molybdenum cofactor assembly chaperone [K00373]
- SERRSCBI_01635: fumarate reductase flavoprotein subunit [K00244; EC 1.3.5.1]
- SERRSCBI_01630: fumarate reductase iron-sulfur subunit [K00245; EC 1.3.5.1]
- SERRSCBI_01625: succinate dehydrogenase subunit C [K00246]
- SERRSCBI_01620: succinate dehydrogenase subunit D [K00247]
- SERRSCBI_00580: regulatory protein UhpC [K07783]
- SERRSCBI_06170: hypothetical protein [K07783]
- SERRSCBI_00575: sensory histidine kinase UhpB [K07675; EC 2.7.13.3]
- SERRSCBI_00570: LuxR family transcriptional regulator [K07686]
- SERRSCBI_06175: hypothetical protein [K20263; EC 2.7.13.3]
- SERRSCBI_06180: hypothetical protein [K20264]
- rcsF (SERRSCBI_18765): outer membrane lipoprotein [K06080]
- SERRSCBI_16370: hybrid sensory kinase in two-component regulatory system with RcsB and YojN [K07677; EC 2.7.13.3]
- SERRSCBI_16360: phosphotransfer intermediate protein in two-component regulatory system with RcsBC [K07676; EC 2.7.13.3]
- SERRSCBI_17530: LuxR family transcriptional regulator [K07781]
- rcsA (SERRSCBI_14755): colanic acid capsular biosynthesis activation protein A [K07781]
- SERRSCBI_16365: transcriptional regulator RcsB [K07687]
- SERRSCBI_19240: LuxR family transcriptional regulator [K07687]
- SERRSCBI_03585: hybrid sensory histidine kinase BarA [K07678; EC 2.7.13.3]
- SERRSCBI_08655: response regulator [K07689]
- SERRSCBI_03850: carbon storage regulator [K03563]
- SERRSCBI_05915: Hpt sensor hybrid histidine kinase [K07679; EC 2.7.13.3]
- SERRSCBI_05920: LuxR family transcriptional regulator [K07688]
- SERRSCBI_10750: beta-lactamase [K01467; EC 3.5.2.6]
- SERRSCBI_09950: Spore coat protein U [K27078]
- SERRSCBI_09945: Spore coat protein U [K27078]
- SERRSCBI_09925: spore coat U domain-containing protein [K27078]
- SERRSCBI_09940: Spore coat protein U [K27078]
- SERRSCBI_09935: chaperone protein [K07346]
- SERRSCBI_09350: pili assembly chaperone [K07346]
- SERRSCBI_07135: fimbrial usher protein [K07347]
- SERRSCBI_08455: putative outer membrane usher protein FimD [K07347]
- SERRSCBI_09345: fimbrial usher protein [K07347]
- SERRSCBI_17175: fimbrial usher protein [K07347]
- SERRSCBI_09930: fimbrial biogenesis outer membrane usher protein [K07347]
- SERRSCBI_22460: hypothetical protein [K07347]
- SERRSCBI_15090: outer membrane usher protein SfmD [K07347]
- SERRSCBI_18935: PII uridylyl-transferase [K00990; EC 2.7.7.59]
- SERRSCBI_18260: nitrogen regulatory protein P-II 1 [K04751]
- glnL (SERRSCBI_23275): nitrogen regulation protein NR(II) [K07708; EC 2.7.13.3]
- glnG (SERRSCBI_23280): nitrogen regulation protein NR(I) [K07712]
- glnA (SERRSCBI_23270): glutamine synthetase [K01915; EC 6.3.1.2]
- SERRSCBI_02570: acetyl-CoA acetyltransferase [K00626; EC 2.3.1.9]
- SERRSCBI_00665: C4-dicarboxylate transporter DctA [K11103]
- SERRSCBI_20880: RNA polymerase factor sigma-54 [K03092]
- SERRSCBI_18280: integral membrane sensor signal transduction histidine kinase [K07711; EC 2.7.13.3]
- SERRSCBI_18270: response regulator GlrR [K07715]
- SERRSCBI_14380: chemotaxis methyltransferase CheR [K00575; EC 2.1.1.80]
- SERRSCBI_06920: Pas/Pac sensor-containing methyl-accepting chemotaxis sensory transducer [K03406]
- SERRSCBI_11105: methyl-accepting chemotaxis sensory transducer [K05874]
- SERRSCBI_14390: methyl-accepting chemotaxis sensory transducer [K05874]
- SERRSCBI_01860: methyl-accepting chemotaxis sensory transducer [K05874]
- SERRSCBI_00385: methyl-accepting chemotaxis sensory transducer [K05875]
- SERRSCBI_14385: methyl-accepting chemotaxis sensory transducer [K05877]
- SERRSCBI_14395: purine-binding chemotaxis protein [K03408]
- SERRSCBI_14400: chemotaxis protein CheA [K03407; EC 2.7.13.3]
- SERRSCBI_14370: response regulator receiver protein [K03413]
- SERRSCBI_14375: chemotaxis-specific methylesterase [K03412; EC 3.1.1.61, 3.5.1.44]
- SERRSCBI_05560: ABC transporter-like protein [K10004; EC 7.4.2.1]
- SERRSCBI_05565: glutamate/aspartate transport system permease protein [K10002]
- SERRSCBI_05570: glutamate/aspartate transport system permease protein [K10003]
- SERRSCBI_05575: glutamate/aspartate transport system substrate-binding protein [K10001]
- SERRSCBI_21930: DNA-binding transcriptional dual regulator Crp [K10914]
- SERRSCBI_22660: enoyl-CoA hydratase [K13816]
- SERRSCBI_20140: glutaminase [K01425; EC 3.5.1.2]
- SERRSCBI_13535: cytochrome bd ubiquinol oxidase subunit I [K00425; EC 7.1.1.7]
- SERRSCBI_05845: cytochrome d terminal oxidase subunit 1 [K00425; EC 7.1.1.7]
- SERRSCBI_13540: cytochrome d ubiquinol oxidase subunit II [K00426; EC 7.1.1.7]
- SERRSCBI_05850: cytochrome D ubiquinol oxidase subunit II [K00426; EC 7.1.1.7]
- SERRSCBI_05855: cyd operon protein YbgT [K00424; EC 7.1.1.7]
- tolC (SERRSCBI_20420): outer membrane channel protein [K12340]
- SERRSCBI_13670: polysaccharide export protein Wza [K01991]
- SERRSCBI_07415: polysaccharide export protein Wza [K01991]
- SERRSCBI_07420: protein tyrosine phosphatase [K25307; EC 3.1.3.48]
- SERRSCBI_13665: non-specific protein-tyrosine kinase [K16692; EC 2.7.10.3]
- SERRSCBI_07425: tyrosine kinase [K16692; EC 2.7.10.3]
- SERRSCBI_00715: UDP-N-acetylglucosamine 2-epimerase [K01791; EC 5.1.3.14]
- wecC (SERRSCBI_00720): UDP-N-acetyl-D-mannosamine dehydrogenase [K02472; EC 1.1.1.336]
- SERRSCBI_10910: RNA polymerase sigma factor FecI [K23514]
- SERRSCBI_10905: fec operon regulator FecR [K07165]
- SERRSCBI_14330: anti-sigma28 factor FlgM [K02398]

[Compounds on the reference map, across all species]
Oxygen; Orthophosphate; L-Glutamate; D-Glucose; Manganese; Oxaloacetate; Zinc cation; Succinate; L-Aspartate; L-Glutamine; Copper; Nitrite; D-Glucose 6-phosphate; Fumarate; (S)-Malate; Citrate; Acetoacetate; CO; Potassium cation; Nitrate; Hydrogen; Nickel; Magnesium cation; Ubiquinone; Nitric oxide; L-Noradrenaline; Nitrogen; L-Adrenaline; Menaquinone; L-Fucose; Trimethylamine N-oxide; Bacitracin; Tetrathionate; (3R)-3-Hydroxydodecanoyl-[acyl-carrier protein]; 2-Demethylmenaquinone; Fe-enterobactin; Vancomycin; Lead; Polymyxin B; N-(3-(S)-Hydroxybutyryl)homoserine lactone; 3-Hydroxy-palmitic acid methyl ester; Ramoplanin A2; Colistin sulfate; Fe3+; AI-2; 3',5'-Cyclic diGMP; CAI-1; 12-Methyltetradecanoic acid; cis-11-Methyl-2-dodecenoic acid; AIP-1; CSP; AIP-2; AIP-3; AIP-4; AgrD1 peptide

[Related pathways]
- Oxidative phosphorylation; Peptidoglycan biosynthesis; Nitrogen metabolism; Bacterial chemotaxis; Flagellar assembly; Bacterial secretion system
